Paenibacillus_SEED_model (davidarturolr/BCOM4102): Anthocyanin biosynthesis
Organism: an organism or community that the file does not name
6 reactions and 1 gene.
The model file names no subsystems; reactions are grouped by the subsystem or pathway that their identifiers have in BiGG, VMH, KEGG or MetaCyc, so a group may be only a fragment of its pathway.

1. hydroxycinnamoyl CoA anthocyanidin 3 5 diglucoside 5 O glucoside 6 O hydroxycinnamoyltransferase (rxn07670_c0), EC 2.3.1.153
   4-Coumaroyl-CoA + Pelargonin ⇌ CoA + Pelargonidin 3-O-beta-D-glucoside 5-O-(6-coumaroyl-beta-D-glucoside)  (cytosol_0)
   Genes: fig|6666666.757261.peg.1042

2. hydroxycinnamoyl CoA anthocyanidin 3 5 diglucoside 5 O glucoside 6 O hydroxycinnamoyltransferase (rxn07721_c0), EC 2.3.1.153
   Caffeoyl-CoA + Cyanin ⇌ CoA + Cyanidin 3-glucoside 5-caffeoylglucoside  (cytosol_0)
   Genes: fig|6666666.757261.peg.1042

3. hydroxycinnamoyl CoA anthocyanidin 3 5 diglucoside 5 O glucoside 6 O hydroxycinnamoyltransferase (rxn07734_c0), EC 2.3.1.153
   Caffeoyl-CoA + Delphin ⇌ CoA + Delphinidin 3-glucoside 5-caffoyl-glucoside  (cytosol_0)
   Genes: fig|6666666.757261.peg.1042

4. hydroxycinnamoyl CoA anthocyanidin 3 5 diglucoside 5 O glucoside 6 O hydroxycinnamoyltransferase (rxn07673_c0), EC 2.3.1.153
   4-Coumaroyl-CoA + Delphin ⇌ CoA + Delphinidin 3-O-beta-D-glucoside 5-O-(6-coumaroyl-beta-D-glucoside)  (cytosol_0)
   Genes: fig|6666666.757261.peg.1042

5. hydroxycinnamoyl CoA anthocyanidin 3 5 diglucoside 5 O glucoside 6 O hydroxycinnamoyltransferase (rxn07720_c0), EC 2.3.1.153
   Caffeoyl-CoA + Pelargonin ⇌ CoA + Pelargonidin 3-glucoside 5-caffeoylglucoside  (cytosol_0)
   Genes: fig|6666666.757261.peg.1042

6. hydroxycinnamoyl CoA anthocyanidin 3 5 diglucoside 5 O glucoside 6 O hydroxycinnamoyltransferase (rxn07672_c0), EC 2.3.1.153
   4-Coumaroyl-CoA + Cyanin ⇌ CoA + Cyanidin 3-O-beta-D-glucoside 5-O-(6-coumaroyl-beta-D-glucoside)  (cytosol_0)
   Genes: fig|6666666.757261.peg.1042